One subsystem of Aliivibrio_sp_A24_bc68_testmultiplegenomes (TheMEMOLab/SalmonMicrobialGenomeAtlas_SMGA), a genome-scale metabolic model of an organism or community that the file does not name: 80 reactions and 49 genes.

1. 2,3-Cyclic UMP 3-nucleotidohydrolase
   2,3-cyclic UMP(1-) + H2O → 3-UMP(2-) + H+  (cytosol)
   Genes: Aliivibrio_sp._A24_bc68__testmultiplegenomes.RAST.CDS.1171 or Aliivibrio_sp._A24_bc68__testmultiplegenomes.RAST.CDS.2554

2. 2,3-Cyclic CMP 3-nucleotidohydrolase
   2,3-Cyclic CMP + H2O → 3-cmp + H+  (cytosol)
   Genes: Aliivibrio_sp._A24_bc68__testmultiplegenomes.RAST.CDS.2554 or Aliivibrio_sp._A24_bc68__testmultiplegenomes.RAST.CDS.1171

3. 2,3-Cyclic AMP 3-nucleotidohydrolase
   2,3-Cyclic AMP + H2O → 3-AMP(2-) + H+  (cytosol)
   Genes: Aliivibrio_sp._A24_bc68__testmultiplegenomes.RAST.CDS.1171 or Aliivibrio_sp._A24_bc68__testmultiplegenomes.RAST.CDS.2554

4. 2,3-Cyclic GMP 3-nucleotidohydrolase
   2,3-Cyclic GMP + H2O → 3-GMP + H+  (cytosol)
   Genes: Aliivibrio_sp._A24_bc68__testmultiplegenomes.RAST.CDS.2554 or Aliivibrio_sp._A24_bc68__testmultiplegenomes.RAST.CDS.1171

5. Adenylate Kinase, EC 2.7.4.3
   AMP + ATP ⇌ 2 ADP  (cytosol)
   Genes: Aliivibrio_sp._A24_bc68__testmultiplegenomes.RAST.CDS.2048

6. adenylate kinase (Inorganic triphosphate), EC 2.7.4.3
   AMP + triphosphate(5-) ⇌ ADP + Diphosphate  (cytosol)
   Genes: Aliivibrio_sp._A24_bc68__testmultiplegenomes.RAST.CDS.2048

7. Adenylate Cyclase, EC 4.6.1.1
   ATP → 3,5-cyclic AMP(1-) + Diphosphate  (cytosol)
   Genes: Aliivibrio_sp._A24_bc68__testmultiplegenomes.RAST.CDS.2793

8. 3, 5-Cyclic-Nucleotide Phosphodiesterase, EC 3.1.4.17, 3.1.4.53
   3,5-cyclic AMP(1-) + H2O → AMP + H+  (cytosol)
   Genes: Aliivibrio_sp._A24_bc68__testmultiplegenomes.RAST.CDS.1505 or Aliivibrio_sp._A24_bc68__testmultiplegenomes.RAST.CDS.388

9. ADPribose Diphosphatase, EC 3.6.1.13
   ADPribose + H2O → AMP + 2 H+ + alpha-D-Ribose 5-phosphate  (cytosol)
   Genes: Aliivibrio_sp._A24_bc68__testmultiplegenomes.RAST.CDS.386

10. Ap4A hydrolase, EC 3.6.1.41
   P(1),P(4)-bis(5-adenosyl) tetraphosphate(4-) + H2O → 2 ADP + 2 H+  (cytosol)
   Genes: Aliivibrio_sp._A24_bc68__testmultiplegenomes.RAST.CDS.2595

11. 3, 5-Bisphosphate Nucleotidase, EC 3.1.3.7, 3.1.3.97
   H2O + adenosine 3,5-bismonophosphate(4-) → AMP + phosphate  (cytosol)
   Genes: Aliivibrio_sp._A24_bc68__testmultiplegenomes.RAST.CDS.165

12. CMP nucleosidase, EC 3.2.2.10
   CMP + H2O → cytosine + alpha-D-Ribose 5-phosphate  (cytosol)
   Genes: Aliivibrio_sp._A24_bc68__testmultiplegenomes.RAST.CDS.2257

13. ATPcytidine 5-Phosphotransferase, EC 2.7.1.213, 2.7.1.48
   ATP + Cytidine → ADP + CMP + H+  (cytosol)
   Genes: Aliivibrio_sp._A24_bc68__testmultiplegenomes.RAST.CDS.860

14. cytidine kinase (GTP), EC 2.7.1.213, 2.7.1.48
   Cytidine + GTP → CMP + GDP + H+  (cytosol)
   Genes: Aliivibrio_sp._A24_bc68__testmultiplegenomes.RAST.CDS.860

15. Cytidylate Kinase (CMP), EC 2.7.4.14, 2.7.4.25
   ATP + CMP ⇌ ADP + CDP  (cytosol)
   Genes: Aliivibrio_sp._A24_bc68__testmultiplegenomes.RAST.CDS.852

16. Nucleoside-Diphosphate Kinase (ATP:CDP), EC 2.7.4.6
   ATP + CDP ⇌ ADP + CTP  (cytosol)
   Genes: Aliivibrio_sp._A24_bc68__testmultiplegenomes.RAST.CDS.2233

17. Nucleoside triphosphate pyrophosphorylase (ctp), EC 3.6.1.65, 3.6.1.8, 3.6.1.9
   CTP + H2O → CMP + H+ + Diphosphate  (cytosol)
   Genes: Aliivibrio_sp._A24_bc68__testmultiplegenomes.RAST.CDS.537

18. ribonucleoside-triphosphate reductase (CTP), EC 1.17.4.2
   CTP + Reduced thioredoxin → dCTP + H2O + Oxidized thioredoxin  (cytosol)
   Genes: Aliivibrio_sp._A24_bc68__testmultiplegenomes.RAST.CDS.2830

19. Nucleoside-Diphosphate Kinase (ATP:dCDP), EC 2.7.4.6
   ATP + dCDP ⇌ ADP + dCTP  (cytosol)
   Genes: Aliivibrio_sp._A24_bc68__testmultiplegenomes.RAST.CDS.2233

20. Ribonucleoside-Diphosphate Reductase (CDP), EC 1.17.4.1
   CDP + Reduced thioredoxin → dCDP + H2O + Oxidized thioredoxin  (cytosol)
   Genes: Aliivibrio_sp._A24_bc68__testmultiplegenomes.RAST.CDS.1596 or Aliivibrio_sp._A24_bc68__testmultiplegenomes.RAST.CDS.1595

21. Cytidylate Kinase (dCMP), EC 2.7.4.13, 2.7.4.14, 2.7.4.25
   ATP + dCMP ⇌ ADP + dCDP  (cytosol)
   Genes: Aliivibrio_sp._A24_bc68__testmultiplegenomes.RAST.CDS.852

22. ribonucleoside-diphosphate reductase (CDP) (glutaredoxin)
   CDP + glutaredoxin (reduced) → dCDP + glutaredoxin (oxidized) + H2O  (cytosol)
   Genes: Aliivibrio_sp._A24_bc68__testmultiplegenomes.RAST.CDS.1945 or Aliivibrio_sp._A24_bc68__testmultiplegenomes.RAST.CDS.1042

23. Deoxyuridine Kinase (ATP:Deoxyuridine), EC 2.7.1.145, 2.7.1.21
   ATP + Deoxyuridine → ADP + dUMP + H+  (cytosol)
   Genes: Aliivibrio_sp._A24_bc68__testmultiplegenomes.RAST.CDS.1025

24. Thymidylate Synthase, EC 2.1.1.45
   dUMP + 5,10-Methylenetetrahydrofolate → 7,8-Dihydrofolate + dTMP  (cytosol)
   Genes: Aliivibrio_sp._A24_bc68__testmultiplegenomes.RAST.CDS.2410

25. DTMP Kinase, EC 2.7.4.12, 2.7.4.13, 2.7.4.9
   ATP + dTMP → ADP + dTDP  (cytosol)
   Genes: Aliivibrio_sp._A24_bc68__testmultiplegenomes.RAST.CDS.878

26. Nucleoside-Diphosphate Kinase (ATP:dTDP), EC 2.7.4.6
   ATP + dTDP ⇌ ADP + dTTP  (cytosol)
   Genes: Aliivibrio_sp._A24_bc68__testmultiplegenomes.RAST.CDS.2233

27. Nucleoside triphosphate pyrophosphorylase (dttp), EC 3.6.1.19, 3.6.1.9
   dTTP + H2O → dTMP + H+ + Diphosphate  (cytosol)
   Genes: Aliivibrio_sp._A24_bc68__testmultiplegenomes.RAST.CDS.537

28. ATP:dUMP Phosphotransferase
   ATP + dUMP ⇌ ADP + dUDP  (cytosol)
   Genes: Aliivibrio_sp._A24_bc68__testmultiplegenomes.RAST.CDS.878

29. Nucleoside-Diphosphate Kinase (ATP:dUDP), EC 2.7.4.6
   ATP + dUDP ⇌ ADP + dUTP  (cytosol)
   Genes: Aliivibrio_sp._A24_bc68__testmultiplegenomes.RAST.CDS.2233

30. Deoxyuridine Phosphorylase, EC 2.4.2.1, 2.4.2.2, 2.4.2.3
   Deoxyuridine + phosphate ⇌ 2-Deoxy-D-ribose 1-phosphate + uracil  (cytosol)
   Genes: Aliivibrio_sp._A24_bc68__testmultiplegenomes.RAST.CDS.2981 or Aliivibrio_sp._A24_bc68__testmultiplegenomes.RAST.CDS.2346

31. Gp4G hydrolase
   P1,P4-Bis(5-guanosyl) tetraphosphate + H2O → 2 GDP + 2 H+  (cytosol)
   Genes: Aliivibrio_sp._A24_bc68__testmultiplegenomes.RAST.CDS.2595

32. guanosine-5-triphosphate,3-diphosphate diphosphatase, EC 3.6.1.11, 3.6.1.40
   Guanosine 3-diphosphate 5-triphosphate + H2O → H+ + phosphate + Guanosine 3,5-bis(diphosphate)  (cytosol)
   Genes: Aliivibrio_sp._A24_bc68__testmultiplegenomes.RAST.CDS.6

33. guanosine-3,5-bis(diphosphate) 3-diphosphatase, EC 3.1.7.2
   H2O + Guanosine 3,5-bis(diphosphate) → GDP + Diphosphate  (cytosol)
   Genes: Aliivibrio_sp._A24_bc68__testmultiplegenomes.RAST.CDS.2759

34. Nucleoside-Diphosphate Kinase (ATP:GDP), EC 2.7.4.6
   ATP + GDP ⇌ ADP + GTP  (cytosol)
   Genes: Aliivibrio_sp._A24_bc68__testmultiplegenomes.RAST.CDS.2233

35. Nucleoside-Diphosphate Kinase (ATP:DIDP), EC 2.7.4.6
   ATP + dIDP ⇌ ADP + dITP(4-)  (cytosol)
   Genes: Aliivibrio_sp._A24_bc68__testmultiplegenomes.RAST.CDS.2233

36. Nucleoside Triphosphate Pyrophosphorylase (dITP), EC 3.6.1.-, 3.6.1.66
   dITP(4-) + H2O → 2-deoxyinosine 5-phosphate(2-) + H+ + Diphosphate  (cytosol)
   Genes: Aliivibrio_sp._A24_bc68__testmultiplegenomes.RAST.CDS.2444

37. Nucleoside-Diphosphate Kinase (ATP:UDP), EC 2.7.4.6
   ATP + UDP ⇌ ADP + UTP  (cytosol)
   Genes: Aliivibrio_sp._A24_bc68__testmultiplegenomes.RAST.CDS.2233

38. CTP Synthase (NH3), EC 6.3.4.2
   ATP + Ammonium + UTP → ADP + CTP + 2 H+ + phosphate  (cytosol)
   Genes: Aliivibrio_sp._A24_bc68__testmultiplegenomes.RAST.CDS.538

39. UTPcytidine 5-phosphotransferase
   Cytidine + UTP → CMP + H+ + UDP  (cytosol)
   Genes: Aliivibrio_sp._A24_bc68__testmultiplegenomes.RAST.CDS.860

40. Nucleoside triphosphate pyrophosphorylase (utp), EC 3.6.1.8, 3.6.1.9
   H2O + UTP → H+ + Diphosphate + UMP  (cytosol)
   Genes: Aliivibrio_sp._A24_bc68__testmultiplegenomes.RAST.CDS.537

41. UMP Kinase, EC 2.7.4.14, 2.7.4.22, 2.7.4.4
   ATP + UMP ⇌ ADP + UDP  (cytosol)
   Genes: Aliivibrio_sp._A24_bc68__testmultiplegenomes.RAST.CDS.649

42. ribonucleoside-triphosphate reductase (UTP), EC 1.17.4.2
   Reduced thioredoxin + UTP → dUTP + H2O + Oxidized thioredoxin  (cytosol)
   Genes: Aliivibrio_sp._A24_bc68__testmultiplegenomes.RAST.CDS.2830

43. 5-Nucleotidase (dAMP), EC 3.1.3.5, 3.1.3.89
   dAMP(2-) + H2O → 2-deoxyadenosine + phosphate  (cytosol)
   Genes: (Aliivibrio_sp._A24_bc68__testmultiplegenomes.RAST.CDS.2063 or Aliivibrio_sp._A24_bc68__testmultiplegenomes.RAST.CDS.1171 or Aliivibrio_sp._A24_bc68__testmultiplegenomes.RAST.CDS.2974) or Aliivibrio_sp._A24_bc68__testmultiplegenomes.RAST.CDS.544 or (Aliivibrio_sp._A24_bc68__testmultiplegenomes.RAST.CDS.544 or Aliivibrio_sp._A24_bc68__testmultiplegenomes.RAST.CDS.6)

44. Deoxyadenosine Deaminase, EC 3.5.4.4
   2-deoxyadenosine + H2O + H+ → Deoxyinosine + Ammonium  (cytosol)
   Genes: Aliivibrio_sp._A24_bc68__testmultiplegenomes.RAST.CDS.2770

45. 5-Nucleotidase (AMP), EC 3.1.3.5
   AMP + H2O → Adenosine + phosphate  (cytosol)
   Genes: Aliivibrio_sp._A24_bc68__testmultiplegenomes.RAST.CDS.544 or (Aliivibrio_sp._A24_bc68__testmultiplegenomes.RAST.CDS.1171 or Aliivibrio_sp._A24_bc68__testmultiplegenomes.RAST.CDS.2974 or Aliivibrio_sp._A24_bc68__testmultiplegenomes.RAST.CDS.2063)

46. Purine-Nucleoside Phosphorylase (Adenosine), EC 2.4.2.1
   Adenosine + phosphate ⇌ Adenine + alpha-D-Ribose 1-phosphate  (cytosol)
   Genes: Aliivibrio_sp._A24_bc68__testmultiplegenomes.RAST.CDS.2981 or Aliivibrio_sp._A24_bc68__testmultiplegenomes.RAST.CDS.2346

47. Purine-Nucleoside Phosphorylase (Xanthosine), EC 2.4.2.-, 2.4.2.1
   phosphate + xanthosine ⇌ alpha-D-Ribose 1-phosphate + Xanthine  (cytosol)
   Genes: Aliivibrio_sp._A24_bc68__testmultiplegenomes.RAST.CDS.2981 or Aliivibrio_sp._A24_bc68__testmultiplegenomes.RAST.CDS.2346

48. nucleoside-triphosphatase (XTP), EC 3.6.1
   H2O + XTP → H+ + phosphate + XDP  (cytosol)
   Genes: Aliivibrio_sp._A24_bc68__testmultiplegenomes.RAST.CDS.2290

49. nucleoside-triphosphatase (GTP), EC 3.6.1.15, 3.6.1.5, 3.6.5.1
   GTP + H2O → GDP + H+ + phosphate  (cytosol)
   Genes: Aliivibrio_sp._A24_bc68__testmultiplegenomes.RAST.CDS.3884 or Aliivibrio_sp._A24_bc68__testmultiplegenomes.RAST.CDS.287

50. Nucleoside Triphosphate Pyrophosphorylase (XTP), EC 3.6.1.-, 3.6.1.66
   H2O + XTP → H+ + Diphosphate + Xanthosine 5-phosphate  (cytosol)
   Genes: Aliivibrio_sp._A24_bc68__testmultiplegenomes.RAST.CDS.2444

51. GMP Synthase, EC 6.3.5.2
   ATP + L-glutamine + H2O + Xanthosine 5-phosphate → AMP + L-glutamate + GMP + 2 H+ + Diphosphate  (cytosol)
   Genes: Aliivibrio_sp._A24_bc68__testmultiplegenomes.RAST.CDS.2220 or Aliivibrio_sp._A24_bc68__testmultiplegenomes.RAST.CDS.2220

52. Guanylate Kinase (GMP:ATP), EC 2.7.4.8
   ATP + GMP ⇌ ADP + GDP  (cytosol)
   Genes: Aliivibrio_sp._A24_bc68__testmultiplegenomes.RAST.CDS.2757

53. guanylate kinase (GMPdATP), EC 2.7.4.8
   dATP + GMP ⇌ dADP + GDP  (cytosol)
   Genes: Aliivibrio_sp._A24_bc68__testmultiplegenomes.RAST.CDS.2757

54. Nucleoside-Diphosphate Kinase (ATP:dADP), EC 2.7.4.6
   ATP + dADP ⇌ ADP + dATP  (cytosol)
   Genes: Aliivibrio_sp._A24_bc68__testmultiplegenomes.RAST.CDS.2233

55. ATP:AMP Phosphotransferase Ec:2.7.4.11
   ATP + dAMP(2-) ⇌ ADP + dADP  (cytosol)
   Genes: Aliivibrio_sp._A24_bc68__testmultiplegenomes.RAST.CDS.2048

56. GMP Reductase, EC 1.7.1.7
   GMP + 2 H+ + NADPH → IMP + NADP+ + Ammonium  (cytosol)
   Genes: Aliivibrio_sp._A24_bc68__testmultiplegenomes.RAST.CDS.3379

57. Adenylosuccinate Synthase, EC 6.3.4.4
   L-aspartate + GTP + IMP → N6-(1,2-Dicarboxyethyl)-AMP + GDP + 2 H+ + phosphate  (cytosol)
   Genes: Aliivibrio_sp._A24_bc68__testmultiplegenomes.RAST.CDS.299 or Aliivibrio_sp._A24_bc68__testmultiplegenomes.RAST.CDS.1759

58. IMP Dehydrogenase, EC 1.1.1.205
   H2O + IMP + NAD+ → H+ + NADH + Xanthosine 5-phosphate  (cytosol)
   Genes: Aliivibrio_sp._A24_bc68__testmultiplegenomes.RAST.CDS.2221

59. 5-Nucleotidase (XMP), EC 3.1.3.5
   H2O + Xanthosine 5-phosphate → phosphate + xanthosine  (cytosol)
   Genes: Aliivibrio_sp._A24_bc68__testmultiplegenomes.RAST.CDS.544 or (Aliivibrio_sp._A24_bc68__testmultiplegenomes.RAST.CDS.1171 or Aliivibrio_sp._A24_bc68__testmultiplegenomes.RAST.CDS.2974 or Aliivibrio_sp._A24_bc68__testmultiplegenomes.RAST.CDS.2063) or (Aliivibrio_sp._A24_bc68__testmultiplegenomes.RAST.CDS.544 or Aliivibrio_sp._A24_bc68__testmultiplegenomes.RAST.CDS.6)

60. 5-Nucleotidase (GMP), EC 3.1.3.5
   GMP + H2O → Guanosine + phosphate  (cytosol)
   Genes: Aliivibrio_sp._A24_bc68__testmultiplegenomes.RAST.CDS.544 or (Aliivibrio_sp._A24_bc68__testmultiplegenomes.RAST.CDS.2974 or Aliivibrio_sp._A24_bc68__testmultiplegenomes.RAST.CDS.1171 or Aliivibrio_sp._A24_bc68__testmultiplegenomes.RAST.CDS.2063) or (Aliivibrio_sp._A24_bc68__testmultiplegenomes.RAST.CDS.6 or Aliivibrio_sp._A24_bc68__testmultiplegenomes.RAST.CDS.544)

61. guanosine kinase, EC 2.7.1.73
   ATP + Guanosine → ADP + GMP + H+  (cytosol)
   Genes: Aliivibrio_sp._A24_bc68__testmultiplegenomes.RAST.CDS.3380 or Aliivibrio_sp._A24_bc68__testmultiplegenomes.RAST.CDS.1924

62. Nucleoside triphosphate pyrophosphorylase (atp), EC 3.6.1.8, 3.6.1.9
   ATP + H2O → AMP + H+ + Diphosphate  (cytosol)
   Genes: Aliivibrio_sp._A24_bc68__testmultiplegenomes.RAST.CDS.537

63. Ribonucleoside-Diphosphate Reductase (ADP), EC 1.17.4.1
   ADP + Reduced thioredoxin → dADP + H2O + Oxidized thioredoxin  (cytosol)
   Genes: Aliivibrio_sp._A24_bc68__testmultiplegenomes.RAST.CDS.1596 or Aliivibrio_sp._A24_bc68__testmultiplegenomes.RAST.CDS.1595

64. ribonucleoside-diphosphate reductase (ADP) (glutaredoxin)
   ADP + glutaredoxin (reduced) → dADP + glutaredoxin (oxidized) + H2O  (cytosol)
   Genes: Aliivibrio_sp._A24_bc68__testmultiplegenomes.RAST.CDS.1042 or Aliivibrio_sp._A24_bc68__testmultiplegenomes.RAST.CDS.1945

65. Ribonucleoside-Diphosphate Reductase (GDP), EC 1.17.4.1
   GDP + Reduced thioredoxin → dGDP + H2O + Oxidized thioredoxin  (cytosol)
   Genes: (Aliivibrio_sp._A24_bc68__testmultiplegenomes.RAST.CDS.4 or Aliivibrio_sp._A24_bc68__testmultiplegenomes.RAST.CDS.3547) or Aliivibrio_sp._A24_bc68__testmultiplegenomes.RAST.CDS.1596 or Aliivibrio_sp._A24_bc68__testmultiplegenomes.RAST.CDS.1595

66. Deoxyguanylate Kinase (dGMP:ATP), EC 2.7.4.12, 2.7.4.13, 2.7.4.8
   ATP + dGMP ⇌ ADP + dGDP  (cytosol)
   Genes: Aliivibrio_sp._A24_bc68__testmultiplegenomes.RAST.CDS.2757

67. Nucleoside-Diphosphate Kinase (ATP:dGDP), EC 2.7.4.6
   ATP + dGDP ⇌ ADP + dGTP  (cytosol)
   Genes: Aliivibrio_sp._A24_bc68__testmultiplegenomes.RAST.CDS.2233

68. Nucleoside triphosphate pyrophosphorylase (dgtp), EC 3.6.1.-, 3.6.1.19, 3.6.1.9
   dGTP + H2O → dGMP + H+ + Diphosphate  (cytosol)
   Genes: Aliivibrio_sp._A24_bc68__testmultiplegenomes.RAST.CDS.537

69. 5-Nucleotidase (dGMP), EC 3.1.3.5, 3.1.3.89
   dGMP + H2O → Deoxyguanosine + phosphate  (cytosol)
   Genes: (Aliivibrio_sp._A24_bc68__testmultiplegenomes.RAST.CDS.544 or Aliivibrio_sp._A24_bc68__testmultiplegenomes.RAST.CDS.6) or Aliivibrio_sp._A24_bc68__testmultiplegenomes.RAST.CDS.544 or (Aliivibrio_sp._A24_bc68__testmultiplegenomes.RAST.CDS.2974 or Aliivibrio_sp._A24_bc68__testmultiplegenomes.RAST.CDS.1171 or Aliivibrio_sp._A24_bc68__testmultiplegenomes.RAST.CDS.2063)

70. Ribonucleoside-Diphosphate Reductase (UDP), EC 1.17.4.1
   Reduced thioredoxin + UDP → dUDP + H2O + Oxidized thioredoxin  (cytosol)
   Genes: Aliivibrio_sp._A24_bc68__testmultiplegenomes.RAST.CDS.1596 or Aliivibrio_sp._A24_bc68__testmultiplegenomes.RAST.CDS.1595

71. ribonucleoside-diphosphate reductase (UDP) (glutaredoxin)
   glutaredoxin (reduced) + UDP → dUDP + glutaredoxin (oxidized) + H2O  (cytosol)
   Genes: Aliivibrio_sp._A24_bc68__testmultiplegenomes.RAST.CDS.1042 or Aliivibrio_sp._A24_bc68__testmultiplegenomes.RAST.CDS.1945

72. ribonucleoside-triphosphate reductase (ATP), EC 1.17.4.2
   ATP + Reduced thioredoxin → dATP + H2O + Oxidized thioredoxin  (cytosol)
   Genes: Aliivibrio_sp._A24_bc68__testmultiplegenomes.RAST.CDS.2830

73. ribonucleoside-triphosphate reductase (GTP), EC 1.17.4.2
   GTP + Reduced thioredoxin → dGTP + H2O + Oxidized thioredoxin  (cytosol)
   Genes: Aliivibrio_sp._A24_bc68__testmultiplegenomes.RAST.CDS.2830

74. Sulfate Adenylyltransferase, EC 2.7.7.4
   ATP + H+ + sulfate → 5-adenylyl sulfate(2-) + Diphosphate  (cytosol)
   Genes: Aliivibrio_sp._A24_bc68__testmultiplegenomes.RAST.CDS.2551 or Aliivibrio_sp._A24_bc68__testmultiplegenomes.RAST.CDS.2550

75. Adenylyl-Sulfate Kinase, EC 2.7.1.25
   5-adenylyl sulfate(2-) + ATP → ADP + H+ + Phosphoadenosine phosphosulfate  (cytosol)
   Genes: Aliivibrio_sp._A24_bc68__testmultiplegenomes.RAST.CDS.2548

76. Thymidine Kinase (ATP:Thymidine), EC 2.7.1.145, 2.7.1.21
   ATP + Thymidine → ADP + dTMP + H+  (cytosol)
   Genes: Aliivibrio_sp._A24_bc68__testmultiplegenomes.RAST.CDS.1025

77. ITPcytidine 5-phosphotransferase
   Cytidine + ITP(3-) → CMP + H+ + IDP(3-)  (cytosol)
   Genes: Aliivibrio_sp._A24_bc68__testmultiplegenomes.RAST.CDS.860

78. Nucleoside-Diphosphate Kinase (ATP:IDP), EC 2.7.4.6
   ATP + IDP(3-) ⇌ ADP + ITP(3-)  (cytosol)
   Genes: Aliivibrio_sp._A24_bc68__testmultiplegenomes.RAST.CDS.2233

79. nucleoside-triphosphatase (ITP), EC 3.6.1, 3.6.1.5
   H2O + ITP(3-) → H+ + IDP(3-) + phosphate  (cytosol)
   Genes: Aliivibrio_sp._A24_bc68__testmultiplegenomes.RAST.CDS.2290

80. Nucleoside Triphosphate Pyrophosphorylase (ITP), EC 3.6.1.-, 3.6.1.8, 3.6.1.9
   H2O + ITP(3-) → H+ + IMP + Diphosphate  (cytosol)
   Genes: Aliivibrio_sp._A24_bc68__testmultiplegenomes.RAST.CDS.2444

Subsystem: Nucleotide interconversion